Organism: Helicobacter canadensis MIT 98-5491
Category: Metabolite Pathway / Metabolic
Propagated by homology from SMP0000991

Summary
The biosynthesis of isoprenoids starts with a D-glyceraldehyde 3-phosphate interacting with a hydrogen ion through a 1-deoxyxylulose-5-phosphate synthase resulting in a carbon dioxide and 1-Deoxy-D-xylulose. The latter compound then interacts with a hydrogen ion through a NADPH driven 1-deoxy-D-xylulose 5-phosphate reductoisomerase resulting in a NADP and a 2-C-methyl-D-erythritol 4-phosphate. The latter compound then interacts with a cytidine triphosphate and a hydrogen ion through a 4-diphosphocytidyl-2C-methyl-D-erythritol synthase resulting in a pyrophosphate and a 4-(cytidine 5'-diphospho)-2-C-methyl-D-erythritol. The latter compound is then phosphorylated through an ATP driven 4-diphosphocytidyl-2-C-methylerythritol kinase resulting in a release of an ADP, a hydrogen ion and a 2-phospho-4-(cytidine 5'-diphospho)-2-C-methyl-D-erythritol. The latter compound then interacts with a 2C-methyl-D-erythritol 2,4-cyclodiphosphate synthase resulting in the release of a 2-C-methyl-D-erythritol-2,4-cyclodiphosphate resulting in the release of a cytidine monophosphate and 2-C-methyl-D-erythritol-2,4-cyclodiphosphate. The latter compound then interacts with a reduced flavodoxin through a 1-hydroxy-2-methyl-2-(E)-butenyl 4-diphosphate synthase resulting in the release of a water molecule, a hydrogen ion, an oxidized flavodoxin and a 1-hydroxy-2-methyl-2-(E)-butenyl 4-diphosphate. The compound 1-hydroxy-2-methyl-2-(E)-butenyl 4-diphosphate can interact with an NADPH,a hydrogen ion through a 1-hydroxy-2-methyl-2-(E)-butenyl 4-diphosphate reductase resulting in a NADP, a water molecule and either a Dimethylallylpyrophosphate or a Isopentenyl pyrophosphate. These two last compounds can be are isomers that can be produced through a isopentenyl diphosphate isomerase. Dimethylallylpyrophosphate interacts with the isopentenyl pyrophosphate through a geranyl diphosphate synthase / farnesyl diphosphate synthase resulting in a pyrophosphate and a geranyl--PP. The latter compound interacts with a Isopentenyl pyrophosphate through a geranyl diphosphate synthase / farnesyl diphosphate synthase resulting in the release of a pyrophosphate and a farnesyl pyrophosphate. The latter compound interacts with isopentenyl pyrophosphate either through a undecaprenyl diphosphate synthase resulting in a release of a pyrophosphate and a di-trans,octa-cis-undecaprenyl diphosphate or through a octaprenyl diphosphate synthase resulting in a pyrophosphate and an octaprenyl diphosphate

Pathway: Secondary Metabolites: Isoprenoid Biosynthesis (Nonmevalonate Pathway) (SMP0448666)